Evidenced-Zma-Model_SEED_model (cropsinsilico/tissue-specific-FBA-models): heterolactic fermentation
Organism: Zea mays
4 reactions and 5 genes.
The model file names no subsystems; reactions are grouped by the subsystem or pathway that their identifiers have in BiGG, VMH, KEGG or MetaCyc, so a group may be only a fragment of its pathway.

reaction | equation | compartment | EC | gene rule | PMID
rxn11040 | NAD + 6-Phospho-D-gluconate → D-Ribulose5-phosphate + CO2 + NADH | cytosol_0 | 1.1.1.44 | GRMZM2G145715_T01.CDS or GRMZM2G127798_T01.CDS or GRMZM2G127798_T03.CDS or GRMZM2G440208_T01.CDS or GRMZM2G127798_T02.CDS | -
Phosphogluconate dehydrogenase decarboxylating d0 | NAD + 6-Phospho-D-gluconate → D-Ribulose5-phosphate + CO2 + NADH | plastid_0 | 1.1.1.44 | GRMZM2G440208_T01.CDS | -
Phosphogluconate dehydrogenase decarboxylating-NAD x0 | NAD + 6-Phospho-D-gluconate → D-Ribulose5-phosphate + CO2 + NADH | peroxisome_0 | 1.1.1.44 | GRMZM2G145715_T01.CDS or GRMZM2G127798_T01.CDS or GRMZM2G127798_T03.CDS or GRMZM2G127798_T02.CDS | -
6-phospho-D-gluconate:NAD+ 2-oxidoreductase (decarboxylating) | NAD + 6-Phospho-D-gluconate → D-Ribulose5-phosphate + CO2 + NADH | nucleus_0 | 1.1.1.44 | GRMZM2G145715_T01.CDS or GRMZM2G127798_T01.CDS or GRMZM2G127798_T03.CDS or GRMZM2G440208_T01.CDS or GRMZM2G127798_T02.CDS | -